SRR9205872.asm1 (Gibbons-Lab/2021_microbiome_course_data): Inorganic Ion Transport and Metabolism
Organism: an organism or community that the file does not name
55 reactions and 42 genes.
The model file names no subsystems; reactions are grouped by the subsystem or pathway that their identifiers have in BiGG, VMH, KEGG or MetaCyc, so a group may be only a fragment of its pathway.

reaction | equation | compartment | EC | gene rule | PMID
CAt6pp: Calcium / sodium antiporter (1:1) | Calcium [cytosol] + Sodium [periplasm] ⇌ Calcium [periplasm] + Sodium [cytosol] | several | - | k141_1185_137 | -
COBALT2abcpp: Cobalt (Co+2) ABC transporter (periplasm) | ATP [cytosol] + Co2+ [cytosol] + H2O [cytosol] → ADP [cytosol] + Co2+ [periplasm] + H+ [cytosol] + Phosphate [cytosol] | several | - | k141_343_14 | -
CU2abcpp: Copper (Cu+2) ABC transporter (periplasm) | ATP [cytosol] + Copper [cytosol] + H2O [cytosol] → ADP [cytosol] + Copper [periplasm] + H+ [cytosol] + Phosphate [cytosol] | several | 3.6.3.4 | k141_1917_68 or k141_343_14 | -
DHBSZ3FEtonex: 23dhbsz3  Fe III import | 2-3-dihydroxybenzoylserine trimer-Fe-III [extracellular space] + H+ [periplasm] → 2-3-dihydroxybenzoylserine trimer-Fe-III [periplasm] + H+ [cytosol] | several | - | k141_1517_45 | -
DHBSZ3FEabcpp: 23dhbsz3 Fe III transport via ABC system periplasm | ATP [cytosol] + 2-3-dihydroxybenzoylserine trimer-Fe-III [periplasm] + H2O [cytosol] → ADP [cytosol] + 2-3-dihydroxybenzoylserine trimer-Fe-III [cytosol] + H+ [cytosol] + Phosphate [cytosol] | several | - | k141_1340_15 and k141_184_64 and k141_198_106 | -
FEDHBZS3R1: Fe3dhbzs3 Fe III reduction and offloading | Flavin adenine dinucleotide reduced + 2 2-3-dihydroxybenzoylserine trimer-Fe-III → 2 2-3-dihydroxybenzoylserine trimer + Flavin adenine dinucleotide oxidized + 2 Fe2+ + 4 H+ | cytosol | - | - | -
DHBZS3H: 23DHBS polymer hydrolase | 2-3-dihydroxybenzoylserine trimer + H2O → 2-3-dihydroxybenzoylserine dimer + 2,3-dihydroxybenzoylserine + H+ | cytosol | - | - | -
DHBZS2H: 23DHBS polymer hydrolase | 2-3-dihydroxybenzoylserine dimer + H2O → 2 2,3-dihydroxybenzoylserine + H+ | cytosol | - | - | -
FEROc: Ferroxidase | 4 Fe2+ + 4 H+ + O2 → 4 Iron (Fe3+) + 2 H2O | cytosol | 1.16.3.1 | k141_772_28 | -
FE2abcpp: Iron (II) transport via ABC system (periplasm) | ATP [cytosol] + Fe2+ [periplasm] + H2O [cytosol] → ADP [cytosol] + Fe2+ [cytosol] + H+ [cytosol] + Phosphate [cytosol] | several | - | k141_1890_46 or k141_227_8 | -
FE2t2pp: Iron (II) transport in via proton symport (periplasm) | Fe2+ [periplasm] + H+ [periplasm] → Fe2+ [cytosol] + H+ [cytosol] | several | - | k141_301_9 | -
FE3DCITabcpp: Iron transport from ferric-dicitrate via ABC system (periplasm) | ATP [cytosol] + Fe(III)dicitrate [periplasm] + H2O [cytosol] → ADP [cytosol] + 2 Citrate [cytosol] + Iron (Fe3+) [cytosol] + H+ [cytosol] + Phosphate [cytosol] | several | - | k141_1340_14 or (k141_1340_15 and k141_1904_62) or (k141_1340_15 and k141_198_106 and k141_198_107) | -
FEENTERabcpp: Fe-enterobactin transport via ABC system (periplasm) | ATP [cytosol] + Fe-enterobactin [periplasm] + H2O [cytosol] → ADP [cytosol] + Fe-enterobactin [cytosol] + H+ [cytosol] + Phosphate [cytosol] | several | 3.6.3.34 | k141_1340_15 and k141_184_64 and k141_198_106 | -
FEENTERR1: Fe-enterobactin reduction (Fe(III)-unloading) | Flavin adenine dinucleotide reduced + 2 Fe-enterobactin → 2 Enterochelin + Flavin adenine dinucleotide oxidized + 2 Fe2+ + 2 H+ | cytosol | - | - | -
FEENTERtex: Enterochelin transport (secretion periplasm) | Enterochelin [periplasm] + H+ [periplasm] → Enterochelin [extracellular space] + H+ [cytosol] | several | - | - | -
FEROpp: Ferroxidase | 4 Fe2+ + 4 H+ + O2 → 4 Iron (Fe3+) + 2 H2O | periplasm | 1.16.3.1 | - | -
FE3abcpp: Iron (III) transport via ABC system (periplasm to cytoplasm) | ATP [cytosol] + Iron (Fe3+) [periplasm] + H2O [cytosol] → ADP [cytosol] + Iron (Fe3+) [cytosol] + H+ [cytosol] + Phosphate [cytosol] | several | 3.6.3.30 | k141_636_15 | -
HG2abcpp: Mercury (Hg+2) ABC transporter (periplasm) | ATP [cytosol] + H2O [cytosol] + Mercury charged 2 [cytosol] → ADP [cytosol] + H+ [cytosol] + Mercury charged 2 [periplasm] + Phosphate [cytosol] | several | - | k141_343_14 | -
MG2tpp: Magnesium (+2) transport in via diffusion | Magnesium [periplasm] → Magnesium [cytosol] | several | - | k141_1890_7 | -
MG2uabcpp: Magnesium (Mg+2) ABC transporter (ubtake, periplasm) | ATP [cytosol] + H2O [cytosol] + Magnesium [periplasm] → ADP [cytosol] + H+ [cytosol] + Magnesium [cytosol] + Phosphate [cytosol] | several | 3.6.3.2 | k141_1185_22 or k141_1890_7 | -
MNabc_1: Manganese Mn2 transport via ABC system periplasm | ATP [cytosol] + H2O [cytosol] + Manganese [periplasm] → ADP [cytosol] + H+ [cytosol] + Manganese [cytosol] + Phosphate [cytosol] | several | 3.6.3.35 | k141_1890_46 or k141_514_10 or k141_881_12 | -
N2Otpp: Nitrious oxide transport (diffusion) | Nitrous oxide [periplasm] ⇌ Nitrous oxide [cytosol] | several | - | none (spontaneous) | -
NAt3_2pp: Sodium proton antiporter (H:NA is 2) (periplasm) | 2 H+ [periplasm] + Sodium [cytosol] → 2 H+ [cytosol] + Sodium [periplasm] | several | - | k141_301_14 | -
NAt3pp: Sodium transport out via proton antiport (cytoplasm to periplasm) | H+ [periplasm] + Sodium [cytosol] → H+ [cytosol] + Sodium [periplasm] | several | - | k141_413_34 or k141_903_9 or k141_922_6 | -
NH4tpp: Ammonia reversible transport (periplasm) | Ammonium [periplasm] ⇌ Ammonium [cytosol] | several | - | none (spontaneous) | -
O2tpp: O2 transport via diffusion (periplasm) | O2 [periplasm] ⇌ O2 [cytosol] | several | - | none (spontaneous) | -
PItpp: Phosphate export via facillated diffusion (periplasm) | Phosphate [cytosol] → Phosphate [periplasm] | several | - | k141_1185_24 | -
SALCHS2FEtonex: Salmochelin s2 Fe III import | H+ [periplasm] + Salmochelin-S2-Fe-III [extracellular space] → H+ [cytosol] + Salmochelin-S2-Fe-III [periplasm] | several | - | k141_480_1 | -
SALCHS2FEabcpp: Salmochelin s2 Fe III transport via ABC system periplasm | ATP [cytosol] + H2O [cytosol] + Salmochelin-S2-Fe-III [periplasm] → ADP [cytosol] + H+ [cytosol] + Phosphate [cytosol] + Salmochelin-S2-Fe-III [cytosol] | several | - | k141_1340_15 and k141_184_64 and k141_198_106 | -
SALCHS2FER1: Salmochelin s2 Fe III reduction and offloading | Flavin adenine dinucleotide reduced + 2 Salmochelin-S2-Fe-III → Flavin adenine dinucleotide oxidized + 2 Fe2+ + 4 H+ + 2 Salmochelin-S2 | cytosol | - | - | -
SALCHS2H: Salmochelin s2 hydrolase | H2O + Salmochelin-S2 → Salmochelin-S1 + Salmochelin-SX | cytosol | - | - | -
SALCHS1H: Salmochelin s1 hydrolase | H2O + Salmochelin-S1 → 2,3-dihydroxybenzoylserine + Salmochelin-SX + H+ | cytosol | - | - | -
SALCHS4FEabcpp: Salmochelin S4 Fe III transport via ABC system periplasm | ATP [cytosol] + H2O [cytosol] + Salmochelin-S4-Fe-III [periplasm] → ADP [cytosol] + H+ [cytosol] + Phosphate [cytosol] + Salmochelin-S4-Fe-III [cytosol] | several | - | k141_1340_15 and k141_184_64 and k141_198_106 | -
SALCHS4FER1: Salmochelin S4 Fe III reduction Fe III unloading | Flavin adenine dinucleotide reduced + 2 Salmochelin-S4-Fe-III → Flavin adenine dinucleotide oxidized + 2 Fe2+ + 4 H+ + 2 Salmochelin-S4 | cytosol | - | - | -
SALCHS4tex: Salmochelin S4 transport secretion periplasm | H+ [periplasm] + Salmochelin-S4 [periplasm] → H+ [cytosol] + Salmochelin-S4 [extracellular space] | several | - | - | -
SELTt: Selenite transport via diffusion, cytosol | Selenite [extracellular space] ⇌ Selenite [cytosol] | several | - | - | -
SELabcpp: Selenatenate transport via ABC system (periplasm) | ATP [cytosol] + H2O [cytosol] + Selenate [periplasm] → ADP [cytosol] + H+ [cytosol] + Phosphate [cytosol] + Selenate [cytosol] | several | - | k141_197_34 or k141_2124_8 or k141_881_12 | -
SELt | Selenate [extracellular space] ⇌ Selenate [cytosol] | several | - | - | -
SELtpp: Selenate transport via proton symport (periplasm) | 2 H+ [periplasm] + Selenate [periplasm] → 2 H+ [cytosol] + Selenate [cytosol] | several | - | k141_881_12 | -
SLNTabcpp: Selenite ABC transporter (periplasm) | ATP [cytosol] + H2O [cytosol] + Selenite [periplasm] → ADP [cytosol] + H+ [cytosol] + Phosphate [cytosol] + Selenite [cytosol] | several | - | k141_881_12 | -
SLNTtpp: Selenite transport via proton symport (periplasm) | H+ [periplasm] + Selenite [periplasm] → H+ [cytosol] + Selenite [cytosol] | several | - | k141_881_12 | -
SO4t2pp: Sulfate transport in via proton symport (periplasm to cytoplasm) | H+ [periplasm] + Sulfate [periplasm] → H+ [cytosol] + Sulfate [cytosol] | several | - | k141_1041_2 | -
SULabcpp: Sulfate transport via ABC system (periplasm) | ATP [cytosol] + H2O [cytosol] + Sulfate [periplasm] → ADP [cytosol] + H+ [cytosol] + Phosphate [cytosol] + Sulfate [cytosol] | several | 3.6.3.25 | k141_2124_8 or k141_881_12 or k141_903_27 or (k141_1904_133 and k141_2124_8) | -
TSULabcpp: Thiosulfate transport via ABC system (periplasm) | ATP [cytosol] + H2O [cytosol] + Thiosulfate [periplasm] → ADP [cytosol] + H+ [cytosol] + Phosphate [cytosol] + Thiosulfate [cytosol] | several | 3.6.3.25 | k141_2124_8 or k141_881_12 or (k141_1904_133 and k141_2124_8) | -
CD2abcpp: Cadmium (Cd+2) ABC transporter (periplasm) | ATP [cytosol] + Cadmium [cytosol] + H2O [cytosol] → ADP [cytosol] + Cadmium [periplasm] + H+ [cytosol] + Phosphate [cytosol] | several | 3.6.3.3, 3.6.3.46 | k141_343_14 | -
CD2tpp: Cadmium (+2) transport in via permease (no H+) | Cadmium [periplasm] → Cadmium [cytosol] | several | - | - | -
CLt3_2pp: Chloride transport out via proton antiport (2:1) (periplasm) | 2 Chloride [cytosol] + H+ [periplasm] → 2 Chloride [periplasm] + H+ [cytosol] | several | - | k141_1839_63 or k141_184_69 | -
CLtipp: Chloride ion transport in via diffusion (periplasm) | Chloride [periplasm] → Chloride [cytosol] | several | - | - | -
Kabcpp: Potassium ABC transporter (periplasm) | ATP [cytosol] + H2O [cytosol] + Potassium [periplasm] → ADP [cytosol] + H+ [cytosol] + Potassium [cytosol] + Phosphate [cytosol] | several | 3.6.3.10, 3.6.3.12 | (k141_953_14 and k141_953_15) or (k141_953_14 and k141_953_15 and k141_953_16) or (k141_953_14 and k141_953_15 and k141_953_16 and k141_953_18) | -
Kt3pp: Potassium transport out via proton antiport (periplasm) | H+ [periplasm] + Potassium [cytosol] → H+ [cytosol] + Potassium [periplasm] | several | - | k141_202_14 or k141_2083_28 or k141_413_34 or k141_922_6 or k141_952_6 | -
Kt2pp: Potassium transport in via proton symport (periplasm) | H+ [periplasm] + Potassium [periplasm] → H+ [cytosol] + Potassium [cytosol] | several | - | k141_184_71 or k141_2083_18 or (k141_2083_18 and k141_2083_19) | -
NI2abcpp: Nickle (Ni+2) ABC transporter (periplasm) | ATP [cytosol] + H2O [cytosol] + Nickel [cytosol] → ADP [cytosol] + H+ [cytosol] + Nickel [periplasm] + Phosphate [cytosol] | several | 3.6.3.24 | k141_343_14 | -
NI2uabcpp: Nickel transport via ABC system (uptake, periplasm) | ATP [cytosol] + H2O [cytosol] + Nickel [periplasm] → ADP [cytosol] + H+ [cytosol] + Nickel [cytosol] + Phosphate [cytosol] | several | 3.6.3.24 | k141_197_34 | -
ZN2abcpp: Zinc (Zn+2) ABC transporter, efflux (periplasm) | ATP [cytosol] + H2O [cytosol] + Zinc [cytosol] → ADP [cytosol] + H+ [cytosol] + Phosphate [cytosol] + Zinc [periplasm] | several | 3.6.3.5 | k141_343_14 | -
ZNabcpp: Zinc (Zn+2) transport via ABC system (periplasm) | ATP [cytosol] + H2O [cytosol] + Zinc [periplasm] → ADP [cytosol] + H+ [cytosol] + Phosphate [cytosol] + Zinc [cytosol] | several | 3.6.3.5 | k141_514_10 or k141_881_12 or (k141_1890_46 and k141_514_10) | -